One subsystem of Fischerella-sp-NIES-3754 (paromita98/RECONSTRUCTION-OF-GENOME-SCALE-METABOLIC-MODEL), a genome-scale metabolic model of an organism or community that the file does not name: 7 reactions and 2 genes.

1. D-glucose-6-phosphate aldose-ketose-isomerase, EC 5.3.1.9
   D-glucose-6-phosphate <-> D-fructose-6-phosphate  (cytosol)
   Genes: NZ_AP017305_1_88318_89850

2. UDPglucose:D-fructose-6-phosphate 2-alpha-D-glucosyltransferase, EC 2.4.1.14
   UDP-glucose + D-fructose-6-phosphate -> UDP + 6-Phosphosucrose  (cytosol)

3. sucrose-6F-phosphate phosphohydrolase, EC 3.1.3.24
   H2O + 6-Phosphosucrose -> Phosphate + Sucrose  (cytosol)
   Genes: NZ_AP017305_1_1425253_1425735

4. UDP-glucose:D-fructose-6-phosphate 2-alpha-D-glucosyltransferase, EC 2.4.1.14
   UDP-glucose + 6-O-phosphonato-beta-D-fructofuranose <-> UDP + 6-Phosphosucrose  (cytosol)

5. beta-D-Glucose 6-phosphate ketol-isomerase, EC 5.3.1.9
   beta-D-Glucose 6-phosphate <-> D-fructose-6-phosphate  (cytosol)
   Genes: NZ_AP017305_1_88318_89850

6. alpha-D-Glucose 6-phosphate ketol-isomerase, EC 5.3.1.9
   D-glucose-6-phosphate <-> beta-D-Glucose 6-phosphate  (cytosol)
   Genes: NZ_AP017305_1_88318_89850

7. alpha-D-Glucose 6-phosphate ketol-isomerase, EC 5.3.1.9
   6-O-phosphonato-alpha-D-glucopyranose <-> 6-O-phosphonato-beta-D-fructofuranose  (cytosol)
   Genes: NZ_AP017305_1_88318_89850

Subsystem: sucrose biosynthesis III